Path2Models BMID000000142457: Glyoxylate and dicarboxylate metabolism
Organism: Mycoplasma genitalium M6320
2 reactions and 1 gene.
The model assigns no subsystems; reactions are grouped by the KEGG pathway of their KEGG reaction, so a group may be only a fragment of its pathway. Arrows are two-way because the pipeline did not curate directions.

1. 5,10-Methylenetetrahydrofolate:glycine hydroxymethyltransferase, EC 2.1.2.1
   (6R)-5,10-methylenetetrahydrofolate + H2O + glycine <=> L-serine + (6S)-5,6,7,8-tetrahydrofolate  (intracellular)
   Genes: CM1_02395

2. L-Serine:glyoxylate aminotransferase, EC 2.6.1.45
   L-serine + glyoxylate <=> glycine + 3-hydroxypyruvate  (intracellular)
   Genes: CM1_02395